One subsystem of AGORA2 Streptococcus pneumoniae gamPNI0373, a genome-scale metabolic model of Streptococcus pneumoniae gamPNI0373, version 2.01: 7 reactions and 2 genes.

1. Ferrochelatase, Cytosol
   Fe2+ + Protoporphyrin => 2 proton + Protoheme  (cytosol)
   Genes: HMPREF1038_RS05800

2. glutamate-1-semialdehyde aminotransferase, EC 5.4.3.8
   L-Glutamate 1-semialdehyde <=> 5-Amino-4-oxopentanoate  (cytosol)

3. Porphobilinogen Synthase, EC 4.2.1.24
   2 5-Amino-4-oxopentanoate => 2 Water + proton + Porphobilinogen  (cytosol)

4. Hydroxymethylbilane Synthase, EC 2.5.1.61, 4.3.1.8
   Water + 4 Porphobilinogen => Hydroxymethylbilane + 4 Ammonium  (cytosol)

5. Uroporphyrinogen-Iii Synthase, EC 4.2.1.75
   Hydroxymethylbilane => Water + Uroporphyrinogen III  (cytosol)

6. Uroporphyrinogen Decarboxylase (Uroporphyrinogen Iii), EC 4.1.1.37
   4 proton + Uroporphyrinogen III => 4 Carbon dioxide + Coproporphyrinogen III  (cytosol)

7. Coproporphyrinogen Oxidase (O2 Required), EC 1.3.3.3
   Coproporphyrinogen III + 2 proton + O2 => 2 Carbon dioxide + 2 Water + Protoporphyrinogen IX  (cytosol)
   Genes: HMPREF1038_RS06825

Subsystem: Heme synthesis